Organism: Homo sapiens
Category: Metabolic

## Description
A triglyceride (TG, triacylglycerol, TAG, or triacylglyceride) is an ester derived from glycerol and three fatty acids. Triglycerides are the main constituents of body fat in humans and other animals, as well as vegetable fat. They are also present in the blood to enable the bidirectional transference of adipose fat and blood glucose from the liver, and are a major component of human skin oils. (Wikipedia) De novo biosynthesis of triglycerides is also known as the phosphatidic acid pathway, and it is mainly associated with the liver and adipose tissue. All membrane-localized enzymes are coloured dark green in the image. First, dihydroxyacetone phosphate (or glycerone phosphate) from glycolysis is used by the cytosolic enzyme glycerol-3-phosphate dehydrogenase [NAD(+)] to synthesize sn-glycerol 3-phosphate. Second, the mitochondrial outer membrane enzyme glycerol-3-phosphate acyltransferase esterifies an acyl-group to the sn-1 position of sn-glycerol 3-phosphate to form 1-acyl-sn-glycerol 3-phosphate (lysophosphatidic acid or LPA). The next three steps are localized to the endoplasmic reticulum membrane. The enzyme 1-acyl-sn-glycerol-3-phosphate acyltransferase converts LPA into phosphatidic acid (1,2-diacyl-sn-glycerol 3-phosphate) by esterifying an acyl-group to the sn-2 position of the glycerol backbone. Next, magnesium-dependent phosphatidate phosphatase catalyzes the conversion of phosphatidic acid into diacylglycerol. Last, the enzyme diacylglycerol O-acyltransferase synthesizes triacylglycerol from diacylglycerol and a fatty acyl-CoA.

## Proteins
Glycerol-3-phosphate acyltransferase 1, mitochondrial (GPAM, Q9HCL2); Glycerol-3-phosphate dehydrogenase [NAD(+)], cytoplasmic (GPD1, P21695); 1-acyl-sn-glycerol-3-phosphate acyltransferase alpha (AGPAT1, Q99943); Diacylglycerol O-acyltransferase 1 (DGAT1, O75907); Phosphatidate phosphatase LPIN1 (LPIN1, Q14693)

## Metabolites
Anteisotridecanoyl-CoA; Coenzyme A; DG(8:0/13:0/0:0); Dihydroxyacetone phosphate; Glycerol 3-phosphate; Hydrogen Ion; LPA(8:0/0:0); NAD; NADH; Octanoyl-CoA; PA(8:0/13:0); Phosphate; TG(8:0/13:0/a-13:0); Tridecanoyl-CoA; Water

## Reactions and transport
1. NADH + Dihydroxyacetone phosphate + Hydrogen Ion => NAD + Glycerol 3-phosphate; enzyme: Glycerol-3-phosphate dehydrogenase [NAD(+)], cytoplasmic (GPD1)
2. Octanoyl-CoA + Glycerol 3-phosphate => Coenzyme A + LPA(8:0/0:0); enzyme: Glycerol-3-phosphate acyltransferase 1, mitochondrial (GPAM)
3. LPA(8:0/0:0) + Tridecanoyl-CoA => Coenzyme A + PA(8:0/13:0); enzyme: 1-acyl-sn-glycerol-3-phosphate acyltransferase alpha (AGPAT1)
4. Water + PA(8:0/13:0) => DG(8:0/13:0/0:0) + Phosphate; enzyme: Phosphatidate phosphatase LPIN1 (LPIN1)
5. Anteisotridecanoyl-CoA + DG(8:0/13:0/0:0) => Coenzyme A + TG(8:0/13:0/a-13:0); enzyme: Diacylglycerol O-acyltransferase 1 (DGAT1)

## Linked pathways
Glycolysis via Dihydroxyacetone phosphate

## References
PMID 18238778, PMID 21873652, PMID 16214399, PMID 8944226, PMID 24549054, PMID 7772607, PMID 14702039, PMID 17974005

Pathway: De Novo Triacylglycerol Biosynthesis TG(8:0/13:0/a-13:0) (SMP0037185, PW038088)